Cardiolipin Biosynthesis CL(20:3(11Z,14Z,17Z)/18:4(6Z,9Z,12Z,15Z)/18:0/20:2(11Z,14Z)) (SMP0707057)

Organism: Rattus norvegicus
Category: Metabolite Pathway / Metabolic
Propagated by homology from SMP

Description:
Cardiolipin (CL) is an important component of the inner mitochondrial membrane where it constitutes about 20% of the total lipid composition. It is essential for the optimal function of numerous enzymes that are involved in mitochondrial energy metabolism (Wikipedia). Cardiolipin biosynthesis occurs mainly in the mitochondria, but there also exists an alternative synthesis route for CDP-diacylglycerol that takes place in the endoplasmic reticulum. This second route may supplement this pathway. All membrane-localized enzymes are coloured dark green in the image. First, dihydroxyacetone phosphate (or glycerone phosphate) from glycolysis is used by the cytosolic enzyme glycerol-3-phosphate dehydrogenase [NAD(+)] to synthesize sn-glycerol 3-phosphate. Second, the mitochondrial outer membrane enzyme glycerol-3-phosphate acyltransferase esterifies an acyl-group to the sn-1 position of sn-glycerol 3-phosphate to form 1-acyl-sn-glycerol 3-phosphate (lysophosphatidic acid or LPA). Third, the enzyme 1-acyl-sn-glycerol-3-phosphate acyltransferase converts LPA into phosphatidic acid (PA or 1,2-diacyl-sn-glycerol 3-phosphate) by esterifying an acyl-group to the sn-2 position of the glycerol backbone. PA is then transferred to the inner mitochondrial membrane to continue cardiolipin synthesis. Fourth, magnesium-dependent phosphatidate cytidylyltransferase catalyzes the conversion of PA into CDP-diacylglycerol. Fifth, CDP-diacylglycerol--glycerol-3-phosphate 3-phosphatidyltransferase synthesizes phosphatidylglycerophosphate (PGP). Sixth, phosphatidylglycerophosphatase and protein-tyrosine phosphatase dephosphorylates PGP to form phosphatidylglycerol (PG). Last, cardiolipin synthase catalyzes the synthesis of cardiolipin by transferring a phosphatidyl group from a second CDP-diacylglycerol to PG. It requires a divalent metal cation cofactor.

References:
PMID 15057822, PMID 22673903, PMID 15489334, PMID 15632090